Cardiolipin Biosynthesis CL(i-13:0/i-22:0/i-12:0/a-15:0)[rac] (SMP0491324)

Organism: Homo sapiens
Category: Metabolite Pathway / Metabolic

Summary:
Cardiolipin (CL) is an important component of the inner mitochondrial membrane where it constitutes about 20% of the total lipid composition. It is essential for the optimal function of numerous enzymes that are involved in mitochondrial energy metabolism (Wikipedia). Cardiolipin biosynthesis occurs mainly in the mitochondria, but there also exists an alternative synthesis route for CDP-diacylglycerol that takes place in the endoplasmic reticulum. This second route may supplement this pathway. All membrane-localized enzymes are coloured dark green in the image. First, dihydroxyacetone phosphate (or glycerone phosphate) from glycolysis is used by the cytosolic enzyme glycerol-3-phosphate dehydrogenase [NAD(+)] to synthesize sn-glycerol 3-phosphate. Second, the mitochondrial outer membrane enzyme glycerol-3-phosphate acyltransferase esterifies an acyl-group to the sn-1 position of sn-glycerol 3-phosphate to form 1-acyl-sn-glycerol 3-phosphate (lysophosphatidic acid or LPA). Third, the enzyme 1-acyl-sn-glycerol-3-phosphate acyltransferase converts LPA into phosphatidic acid (PA or 1,2-diacyl-sn-glycerol 3-phosphate) by esterifying an acyl-group to the sn-2 position of the glycerol backbone. PA is then transferred to the inner mitochondrial membrane to continue cardiolipin synthesis. Fourth, magnesium-dependent phosphatidate cytidylyltransferase catalyzes the conversion of PA into CDP-diacylglycerol. Fifth, CDP-diacylglycerol--glycerol-3-phosphate 3-phosphatidyltransferase synthesizes phosphatidylglycerophosphate (PGP). Sixth, phosphatidylglycerophosphatase and protein-tyrosine phosphatase dephosphorylates PGP to form phosphatidylglycerol (PG). Last, cardiolipin synthase catalyzes the synthesis of cardiolipin by transferring a phosphatidyl group from a second CDP-diacylglycerol to PG. It requires a divalent metal cation cofactor.

Proteins:
Glycerol-3-phosphate dehydrogenase [NAD(+)], cytoplasmic (GPD1, P21695); 1-Acyl-sn-glycerol-3-phosphate acyltransferase epsilon (AGPAT5, Q9NUQ2); Phosphatidate cytidylyltransferase 2 (CDS2, O95674); CDP-diacylglycerol--glycerol-3-phosphate 3-phosphatidyltransferase, mitochondrial (PGS1, Q32NB8); Phosphatidylglycerophosphatase and protein-tyrosine phosphatase 1 (PTPMT1, Q8WUK0); Cardiolipin synthase (CRLS1, Q9UJA2); Glycerol-3-phosphate acyltransferase

Genes in the diagram:
GPAM

Metabolites:
CDP-DG(i-12:0/a-15:0); CDP-DG(i-13:0/i-22:0); Coenzyme A; Cytidine monophosphate; Cytidine triphosphate; Dihydroxyacetone phosphate; Glycerol 3-phosphate; Hydrogen Ion; Isodocosanoyl-CoA; Isotridecanoyl-CoA; LysoPA(i-13:0/0:0); NAD; NADH; PA(i-13:0/i-22:0); PG(16:0/16:0); PGP(i-13:0/i-22:0); Phosphate; Pyrophosphate; Water

Reactions among these elements:
1. Dihydroxyacetone phosphate + NADH => Glycerol 3-phosphate + NAD; catalyst: Glycerol-3-phosphate dehydrogenase [NAD(+)], cytoplasmic (GPD1)
2. Isotridecanoyl-CoA + Glycerol 3-phosphate => Coenzyme A + LysoPA(i-13:0/0:0); catalyst: Glycerol-3-phosphate acyltransferase (GPAM)
3. LysoPA(i-13:0/0:0) + Isodocosanoyl-CoA => PA(i-13:0/i-22:0) + Coenzyme A; catalyst: 1-Acyl-sn-glycerol-3-phosphate acyltransferase epsilon (AGPAT5)
4. Cytidine triphosphate + PA(i-13:0/i-22:0) => Pyrophosphate + CDP-DG(i-13:0/i-22:0); catalyst: Phosphatidate cytidylyltransferase 2 (CDS2)
5. CDP-DG(i-13:0/i-22:0) + Glycerol 3-phosphate => PGP(i-13:0/i-22:0) + Cytidine monophosphate; catalyst: CDP-diacylglycerol--glycerol-3-phosphate 3-phosphatidyltransferase, mitochondrial (PGS1)

References:
PMID 16678169, PMID 21173190, PMID 22409430, PMID 16460752, PMID 24549054, PMID 7772607, PMID 14702039, PMID 17974005